Lactobacillus paracasei NRIC 1917 (Tjmoutinho/Lactobacillus): Glycolysis / Gluconeogenesis
Organism: Lacticaseibacillus paracasei NRIC 1917
23 reactions and 34 genes.
The model file names no subsystems; reactions are grouped by the subsystem or pathway that their identifiers have in BiGG, VMH, KEGG or MetaCyc, so a group may be only a fragment of its pathway.

1. ATP:oxaloacetate carboxy-lyase (transphosphorylating;phosphoenolpyruvate-forming), EC 4.1.1.49
   ATP + Oxaloacetate => ADP + CO2 + Phosphoenolpyruvate  (cytosol)
   Genes: 1435039_._3_._peg_._2400

2. ITP:oxaloacetate carboxy-lyase (adding ITP; phosphoenolpyruvate-forming), EC 4.1.1.32
   Oxaloacetate + ITP <=> CO2 + Phosphoenolpyruvate + IDP  (cytosol)
   Genes: 1435039_._3_._peg_._2327

3. ATP:pyruvate 2-O-phosphotransferase, EC 2.7.1.40
   ATP + Pyruvate <=> ADP + Phosphoenolpyruvate + H+  (cytosol)
   Genes: 1435039_._3_._peg_._1263

4. 2-phospho-D-glycerate hydro-lyase (phosphoenolpyruvate-forming), EC 4.2.1.11
   2-Phospho-D-glycerate <=> H2O + Phosphoenolpyruvate  (cytosol)
   Genes: 1435039_._3_._peg_._1743 or 1435039_._3_._peg_._1983

5. Salicin 6-phosphate glucohydrolase, EC 3.2.1.86
   H2O + Salicin-6P => beta-D-Glucose 6-phosphate + Saligenin  (cytosol)
   Genes: (1435039_._3_._peg_._2175 or 1435039_._3_._peg_._2822 or 1435039_._3_._peg_._786 or 1435039_._3_._peg_._948) or (1435039_._3_._peg_._2175 or 1435039_._3_._peg_._2822 or 1435039_._3_._peg_._786 or 1435039_._3_._peg_._948)

6. beta-D-Glucose 6-phosphate ketol-isomerase, EC 5.3.1.9
   beta-D-Glucose 6-phosphate <=> D-fructose-6-phosphate  (cytosol)
   Genes: 1435039_._3_._peg_._1581

7. ATP:beta-D-glucose 6-phosphotransferase, EC 2.7.1.1, 2.7.1.2
   ATP + beta-D-Glucose <=> ADP + H+ + beta-D-Glucose 6-phosphate  (cytosol)
   Genes: 1435039_._3_._peg_._2295

8. alpha-D-Glucose 6-phosphate ketol-isomerase, EC 5.1.3.15, 5.3.1.9
   D-glucose-6-phosphate <=> beta-D-Glucose 6-phosphate  (cytosol)
   Genes: 1435039_._3_._peg_._1581

9. D-Glyceraldehyde-3-phosphate:NAD+ oxidoreductase(phosphorylating), EC 1.2.1.12, 1.2.1.59
   NAD + Phosphate + Glyceraldehyde3-phosphate <=> NADH + H+ + 1,3-Bisphospho-D-glycerate  (cytosol)
   Genes: 1435039_._3_._peg_._1296 or 1435039_._3_._peg_._1740

10. ATP:3-phospho-D-glycerate 1-phosphotransferase, EC 2.7.2.3
   ATP + 3-Phosphoglycerate <=> ADP + 1,3-Bisphospho-D-glycerate  (cytosol)
   Genes: 1435039_._3_._peg_._1741

11. 3-phospho-D-glycerate 1,2-phosphomutase, EC 5.4.2.1, 5.4.2.4
   H+ + 1,3-Bisphospho-D-glycerate <=> DPG  (cytosol)
   Genes: 1435039_._3_._peg_._1856

12. GTP:oxaloacetate carboxy-lyase (adding GTP;phosphoenolpyruvate-forming), EC 4.1.1.32
   Oxaloacetate + GTP => CO2 + GDP + Phosphoenolpyruvate  (cytosol)
   Genes: 1435039_._3_._peg_._2327

13. (S)-Lactate:NAD+ oxidoreductase, EC 1.1.1.27
   NAD + L-Lactate <=> NADH + Pyruvate + H+  (cytosol)
   Genes: (1435039_._3_._peg_._1428 or 1435039_._3_._peg_._2707 or 1435039_._3_._peg_._712 or 1435039_._3_._peg_._719) or (1435039_._3_._peg_._1428 or 1435039_._3_._peg_._2707 or 1435039_._3_._peg_._712 or 1435039_._3_._peg_._719)

14. pyruvate:thiamin diphosphate acetaldehydetransferase (decarboxylating), EC 1.2.4.1, 2.2.1.6, 4.1.1.1
   Pyruvate + TPP + H+ => CO2 + 2-Hydroxyethyl-ThPP  (cytosol)
   Genes: 1435039_._3_._peg_._159 or (1435039_._3_._peg_._1424 and 1435039_._3_._peg_._1425)

15. 2-(alpha-Hydroxyethyl)thiamine diphosphate:lipoamide, EC 1.2.4.1
   Lipoamide + 2-Hydroxyethyl-ThPP <=> TPP + S-Acetyldihydrolipoamide  (cytosol)
   Genes: 1435039_._3_._peg_._1424 and 1435039_._3_._peg_._1425

16. acetyl-CoA:enzyme N6-(dihydrolipoyl)lysine S-acetyltransferase, EC 2.3.1.12
   Acetyl-CoA + Dihydrolipoamide <=> CoA + S-Acetyldihydrolipoamide  (cytosol)
   Genes: 1435039_._3_._peg_._1426

17. D-glyceraldehyde-3-phosphate aldose-ketose-isomerase, EC 5.3.1.1
   Glyceraldehyde3-phosphate <=> Glycerone-phosphate  (cytosol)
   Genes: 1435039_._3_._peg_._1742 or 1435039_._3_._peg_._2866

18. D-Glucose-1-phosphate:D-glucose-1-phosphate 6-phosphotransferase, EC 2.7.1.41
   2 H+ + 2 Glucose-1-phosphate <=> D-Glucose + alpha-D-glucose-1,6-biphosphate  (cytosol)
   Genes: 1435039_._3_._peg_._795 or 1435039_._3_._peg_._796

19. D-glucose 1-epimerase, EC 5.1.3.3
   D-Glucose <=> beta-D-Glucose  (cytosol)
   Genes: 1435039_._3_._peg_._2162 or 1435039_._3_._peg_._2620

20. Arbutin 6-phosphate glucohydrolase, EC 3.2.1.86
   H2O + Arbutin-6P => Quinol + beta-D-Glucose 6-phosphate  (cytosol)
   Genes: (1435039_._3_._peg_._2175 or 1435039_._3_._peg_._2822 or 1435039_._3_._peg_._786 or 1435039_._3_._peg_._948) or (1435039_._3_._peg_._2175 or 1435039_._3_._peg_._2822 or 1435039_._3_._peg_._786 or 1435039_._3_._peg_._948)

21. 2-Phospho-D-glycerate 2,3-phosphomutase, EC 5.4.2.1, 5.4.2.11, 5.4.2.12
   2-Phospho-D-glycerate <=> 3-Phosphoglycerate  (cytosol)
   Genes: 1435039_._3_._peg_._1011 or 1435039_._3_._peg_._2030

22. Ethanol:NAD+ oxidoreductase, EC 1.1.1.1, 1.1.1.71
   NAD + Ethanol <=> NADH + H+ + Acetaldehyde  (cytosol)
   Genes: (1435039_._3_._peg_._2435 or 1435039_._3_._peg_._983) or (1435039_._3_._peg_._2435 or 1435039_._3_._peg_._983)

23. alpha-D-Glucose 1-phosphate 1,6-phosphomutase, EC 5.4.2.2, 5.4.2.5
   Glucose-1-phosphate <=> D-glucose-6-phosphate  (cytosol)
   Genes: 1435039_._3_._peg_._1756

Genes: 1435039_._3_._peg_._2400, 1435039_._3_._peg_._1424, 1435039_._3_._peg_._1425, 1435039_._3_._peg_._2327, 1435039_._3_._peg_._1263, 1435039_._3_._peg_._2175, 1435039_._3_._peg_._2822, 1435039_._3_._peg_._786, 1435039_._3_._peg_._948, 1435039_._3_._peg_._1296, 1435039_._3_._peg_._1740, 1435039_._3_._peg_._1581, 1435039_._3_._peg_._1428, 1435039_._3_._peg_._2707, 1435039_._3_._peg_._712, 1435039_._3_._peg_._719, 1435039_._3_._peg_._1742, 1435039_._3_._peg_._2866, 1435039_._3_._peg_._1426, 1435039_._3_._peg_._2295, 1435039_._3_._peg_._795, 1435039_._3_._peg_._796, 1435039_._3_._peg_._1741, 1435039_._3_._peg_._1011, 1435039_._3_._peg_._2030, 1435039_._3_._peg_._2435, 1435039_._3_._peg_._983, 1435039_._3_._peg_._159, 1435039_._3_._peg_._1743, 1435039_._3_._peg_._1983, 1435039_._3_._peg_._1856, 1435039_._3_._peg_._1756, 1435039_._3_._peg_._2162, 1435039_._3_._peg_._2620